# De Novo Triacylglycerol Biosynthesis TG(18:1(9Z)/20:3(8Z,11Z,14Z)/20:5(5Z,8Z,11Z,14Z,17Z)) (SMP0033190, PW034092)

Organism: Homo sapiens
Category: Metabolic

## Reactions and transport
1. NADH + Dihydroxyacetone phosphate + Hydrogen Ion => NAD + Glycerol 3-phosphate; enzyme: Glycerol-3-phosphate dehydrogenase [NAD(+)], cytoplasmic (GPD1)
2. Oleoyl-CoA + Glycerol 3-phosphate => Coenzyme A + LPA(18:1(9Z)/0:0); enzyme: Glycerol-3-phosphate acyltransferase 1, mitochondrial (GPAM)
3. LPA(18:1(9Z)/0:0) + Dihomo-gamma-Linolenoyl-CoA => Coenzyme A + PA(18:1(9Z)/20:3(8Z,11Z,14Z)); enzyme: 1-acyl-sn-glycerol-3-phosphate acyltransferase alpha (AGPAT1)
4. Water + PA(18:1(9Z)/20:3(8Z,11Z,14Z)) => DG(18:1(9Z)/20:3(8Z,11Z,14Z)/0:0) + Phosphate; enzyme: Phosphatidate phosphatase LPIN1 (LPIN1)
5. DG(18:1(9Z)/20:3(8Z,11Z,14Z)/0:0) + Eicosapentaenoyl-CoA => Coenzyme A + TG(18:1(9Z)/20:3(8Z,11Z,14Z)/20:5(5Z,8Z,11Z,14Z,17Z)); enzyme: Diacylglycerol O-acyltransferase 1 (DGAT1)

## Linked pathways
Glycolysis via Dihydroxyacetone phosphate

## Proteins
1-acyl-sn-glycerol-3-phosphate acyltransferase alpha (AGPAT1, Q99943); Diacylglycerol O-acyltransferase 1 (DGAT1, O75907); Glycerol-3-phosphate acyltransferase 1, mitochondrial (GPAM, Q9HCL2); Glycerol-3-phosphate dehydrogenase [NAD(+)], cytoplasmic (GPD1, P21695); Phosphatidate phosphatase LPIN1 (LPIN1, Q14693)

## Metabolites
Coenzyme A; DG(18:1(9Z)/20:3(8Z,11Z,14Z)/0:0); Dihomo-gamma-Linolenoyl-CoA; Dihydroxyacetone phosphate; Eicosapentaenoyl-CoA; Glycerol 3-phosphate; Hydrogen Ion; LPA(18:1(9Z)/0:0); NAD; NADH; Oleoyl-CoA; PA(18:1(9Z)/20:3(8Z,11Z,14Z)); Phosphate; TG(18:1(9Z)/20:3(8Z,11Z,14Z)/20:5(5Z,8Z,11Z,14Z,17Z)); Water

## Description
A triglyceride (TG, triacylglycerol, TAG, or triacylglyceride) is an ester derived from glycerol and three fatty acids. Triglycerides are the main constituents of body fat in humans and other animals, as well as vegetable fat. They are also present in the blood to enable the bidirectional transference of adipose fat and blood glucose from the liver, and are a major component of human skin oils. (Wikipedia) De novo biosynthesis of triglycerides is also known as the phosphatidic acid pathway, and it is mainly associated with the liver and adipose tissue. All membrane-localized enzymes are coloured dark green in the image. First, dihydroxyacetone phosphate (or glycerone phosphate) from glycolysis is used by the cytosolic enzyme glycerol-3-phosphate dehydrogenase [NAD(+)] to synthesize sn-glycerol 3-phosphate. Second, the mitochondrial outer membrane enzyme glycerol-3-phosphate acyltransferase esterifies an acyl-group to the sn-1 position of sn-glycerol 3-phosphate to form 1-acyl-sn-glycerol 3-phosphate (lysophosphatidic acid or LPA). The next three steps are localized to the endoplasmic reticulum membrane. The enzyme 1-acyl-sn-glycerol-3-phosphate acyltransferase converts LPA into phosphatidic acid (1,2-diacyl-sn-glycerol 3-phosphate) by esterifying an acyl-group to the sn-2 position of the glycerol backbone. Next, magnesium-dependent phosphatidate phosphatase catalyzes the conversion of phosphatidic acid into diacylglycerol. Last, the enzyme diacylglycerol O-acyltransferase synthesizes triacylglycerol from diacylglycerol and a fatty acyl-CoA.

## References
PMID 18238778, PMID 21873652, PMID 16214399, PMID 8944226, PMID 24549054, PMID 7772607, PMID 14702039, PMID 17974005